Path2Models BMID000000141197: Glycosaminoglycan degradation
Organism: Asticcacaulis excentricus (strain ATCC 15261 / DSM 4724 / VKM B-1370 / CB 48)
6 reactions and 5 genes.
The model assigns no subsystems; reactions are grouped by the KEGG pathway of their KEGG reaction, so a group may be only a fragment of its pathway. Arrows are two-way because the pipeline did not curate directions.

reaction | equation | compartment | EC | gene rule | PMID
MNXR17586_i | H2O + MNXM9283 <=> N-Acetylgalactosamine + MNXM9321 | intracellular | 3.2.1.35 | Astex_2731 | -
MNXR60523_i | H2O + MNXM7898 <=> MNXM9321 + N-Acetylgalactosamine 4-sulfate | intracellular | 3.2.1.35 | Astex_2731 | -
MNXR17571_i: R07809_c | H2O + MNXM9280 <=> N-acetyl-D-galactosamine + MNXM9325 | intracellular | 3.2.1.52 | Astex_3354 | -
MNXR17572_i: R07810_c | H2O + MNXM7904 <=> N-acetyl-D-galactosamine + MNXM9325 | intracellular | 3.2.1.52 | Astex_3354 | -
MNXR17578_i: R07816_c | H2O + MNXM9324 <=> N-acetyl-D-glucosamine + MNXM9329 | intracellular | 3.2.1.50 | Astex_3617 | -
MNXR17580_i | H2O + MNXM9339 <=> D-glucopyranuronate + MNXM9322 | intracellular | 3.2.1.31 | Astex_1985 or Astex_2594 | -